Pathway: Flagellar assembly - Bacillus thuringiensis HD1011
KEGG pathway btw02040
Organism: Bacillus thuringiensis HD1011 (Prokaryotes > Bacteria > Bacilli > Bacillus)
Derived from the reference map by orthology, which does not show that the pathway is active here.
Class: Cellular Processes > Cell motility

[Genes]
* BF38_2868: flagellar hook-basal body complex FliE family protein [K02408]
* BF38_2869: hypothetical protein [K02409]
* BF38_2870: hypothetical protein [K02410]
* BF38_2871: flagellar assembly FliH family protein [K02411]
* fliI (BF38_2872): flagellar protein export ATPase FliI [K02412; EC 7.4.2.8]
* BF38_2885: flagellar motor switch FliM family protein [K02416]
* BF38_2854: flagellar motor switch FliM family protein [K02417]
* BF38_2884: surface presentation of antigens family protein [K02417]
* fliN (BF38_2886): flagellar motor switch protein FliN [K02417]
* BF38_2888: fliP family protein [K02419]
* BF38_2889: bacterial export s, 3 family protein [K02420]
* BF38_2890: bacterial export s, 1 family protein [K02421]
* BF38_2892: FHIPEP family protein [K02400]
* BF38_2891: flhB HrpN YscU SpaS family protein [K02401]
* flgB (BF38_2866): flagellar basal-body rod protein FlgB [K02387]
* flgC (BF38_2867): flagellar basal-body rod protein FlgC [K02388]
* BF38_2875: hypothetical protein [K02389]
* BF38_2876: flagellar hook-basal body family protein [K02390]
* BF38_2894: flagellar hook-basal body family protein [K02392]
* flgK (BF38_2861): flagellar hook-associated protein FlgK [K02396]
* flgL (BF38_2862): flagellar hook-associated protein 3 [K02397]
* BF38_2881: hypothetical protein [K02406]
* BF38_2882: hypothetical protein [K02406]
* BF38_2863: flagellar hook-associated family protein [K02407]
* BF38_2864: flagellar FliS family protein [K02422]
* BF38_266: motA/TolQ/ExbB proton channel family protein [K02556]
* BF38_2850: motA/TolQ/ExbB proton channel family protein [K02556]
* BF38_265: membrane MotB of proton-channel complex MotA/MotB family protein [K02557]
* BF38_2851: membrane MotB of proton-channel complex MotA/MotB family protein [K02557]
* tcyA (BF38_2107): L-cystine-binding protein tcyA [K02424]
* sigA (BF38_49): RNA polymerase sigma factor rpoD [K03086]
* BF38_5633: RNA polymerase sigma factor, sigma-70 family protein [K03086]
* rpoN (BF38_870): RNA polymerase sigma-54 factor [K03092]

[Related pathways]
* Bacterial chemotaxis; Bacterial secretion system
